One subsystem of pseudomonas_carveme (bnsb-lab-iith/NAViFluX), a genome-scale metabolic model of an organism or community that the file does not name: 7 reactions and 1 gene.
The model file names no subsystems; reactions are grouped by the subsystem or pathway that their identifiers have in BiGG, VMH, KEGG or MetaCyc, so a group may be only a fragment of its pathway.

1. Levulinate CoA ligase
   4 Oxopentanoate + ATP + Coenzyme A => 4 Oxopentanoyl CoA + AMP + Diphosphate  (cytosol)

2. 4 Oxopentanoyl CoA 4 dehydrogenase (NAD)
   4 Oxopentanoyl CoA + H+ + Nicotinamide adenine dinucleotide - reduced => 4 Hydroxypentanoyl CoA + Nicotinamide adenine dinucleotide  (cytosol)
   Genes: NP_252768.1

3. 4 Hydroxypentanoyl CoA kinase
   4 Hydroxypentanoyl CoA + ATP => 4 Phosphooxypentanoyl CoA + ADP + H+  (cytosol)

4. 4 (Phosphooxy pentanoyl CoA mutase
   4 Phosphooxypentanoyl CoA => 3 Pentenoyl CoA + Phosphate  (cytosol)

5. 4 (Phosphooxy pentanoyl CoA mutase
   3 Pentenoyl CoA <=> 2 Pentenoyl CoA  (cytosol)

6. 4 (Phosphooxy pentanoyl CoA mutase
   2 Pentenoyl CoA + H2O => 3-Hydroxypentoyl-CoA  (cytosol)

7. 4 Oxopentanoyl CoA 4 dehydrogenase (NADP)
   4 Oxopentanoyl CoA + H+ + Nicotinamide adenine dinucleotide phosphate - reduced => 4 Hydroxypentanoyl CoA + Nicotinamide adenine dinucleotide phosphate  (cytosol)
   Genes: NP_252768.1

Subsystem: Alternate Carbon, Levulinate Metabolism